L-methionine biosynthesis I in Sorghum bicolor
Subsystem of Sorghum_bicolor_SEED_model (dengxiao01/model_contorl), a genome-scale metabolic model of Sorghum bicolor. It holds 3 reactions.
The model file names no subsystems; reactions are grouped by the subsystem or pathway that their identifiers have in BiGG, VMH, KEGG or MetaCyc, so a group may be only a fragment of its pathway.

1. tetrahydropteroyltriglutamate methyltransferase (rxn19900_c0), EC 2.1.1.14
   Homocysteine + 5-Methyltetrahydropteroyltri-L-glutamate <-> L-Methionine + H4PteGlu3  (cytosol_0)
   Genes: unknown gene

2. tetrahydropteroyltriglutamate methyltransferase d0 (rxn19900_d0), EC 2.1.1.14
   Homocysteine + 5-Methyltetrahydropteroyltri-L-glutamate <-> L-Methionine + H4PteGlu3  (stroma_0)
   Genes: unknown gene

3. tetrahydropteroyltriglutamate methyltransferase x0 (rxn19900_x0), EC 2.1.1.14
   Homocysteine + 5-Methyltetrahydropteroyltri-L-glutamate <-> L-Methionine + H4PteGlu3  (peroxisome_0)
   Genes: unknown gene